Pathway: Aminoacyl-tRNA biosynthesis - Paenibacillus sp. IHB B 3084
KEGG pathway paih00970
Organism: Paenibacillus sp. IHB B 3084 (Prokaryotes > Bacteria > Bacilli > Paenibacillus)
The steps and any description are KEGG's general ones. This genome's genes are matched to them by orthology.
Class: Genetic Information Processing > Translation

## Reactions
- L-Asparaginyl-tRNA(Asn) => L-Aspartyl-tRNA(Asn). L-Asparaginyl-tRNA(Asn) + L-Glutamate + Orthophosphate + ADP <=> L-Aspartyl-tRNA(Asn) + L-Glutamine + ATP + H2O (R04212, EC 6.3.5.6). Catalysed by aspartyl-tRNA(Asn)/glutamyl-tRNA(Gln) amidotransferase subunit A: gatA (ASL14_16895); aspartyl-tRNA(Asn)/glutamyl-tRNA(Gln) amidotransferase subunit B: ASL14_16900; aspartyl-tRNA(Asn)/glutamyl-tRNA(Gln) amidotransferase subunit C: ASL14_16890.
- L-Glutamate => L-Glutamyl-tRNA(Gln). ATP + L-Glutamate + tRNA(Gln) <=> AMP + Diphosphate + L-Glutamyl-tRNA(Gln) (R03651, EC 6.1.1.24). Catalysed by nondiscriminating glutamyl-tRNA synthetase: ASL14_15280.
- Glutaminyl-tRNA => L-Glutamyl-tRNA(Gln). Glutaminyl-tRNA + L-Glutamate + Orthophosphate + ADP <=> L-Glutamyl-tRNA(Gln) + L-Glutamine + ATP + H2O (R03905, EC 6.3.5.7). Catalysed by aspartyl-tRNA(Asn)/glutamyl-tRNA(Gln) amidotransferase subunit A: gatA; aspartyl-tRNA(Asn)/glutamyl-tRNA(Gln) amidotransferase subunit B: ASL14_16900; aspartyl-tRNA(Asn)/glutamyl-tRNA(Gln) amidotransferase subunit C: ASL14_16890.
- L-Glutamate => L-Glutamyl-tRNA(Glu). tRNA(Glu) + L-Glutamate + ATP <=> L-Glutamyl-tRNA(Glu) + Diphosphate + AMP (R05578, EC 6.1.1.24). Catalysed by nondiscriminating glutamyl-tRNA synthetase: ASL14_15280.

## Other genes on the map
- ASL14_03000: tRNA-Ala [K14218]
- ASL14_10065: tRNA-Ala [K14218]
- ASL14_11120: tRNA-Ala [K14218]
- ASL14_15210: tRNA-Ala [K14218]
- ASL14_15610: tRNA-Ala [K14218]
- ASL14_09985: tRNA-Arg [K14219]
- ASL14_10935: tRNA-Arg [K14219]
- ASL14_15665: tRNA-Arg [K14219]
- ASL14_18160: tRNA-Arg [K14219]
- ASL14_18350: tRNA-Arg [K14219]
- ASL14_18625: tRNA-Arg [K14219]
- ASL14_05110: tRNA-Asn [K14220]
- ASL14_10060: tRNA-Asn [K14220]
- ASL14_15625: tRNA-Asn [K14220]
- ASL14_16950: tRNA-Asn [K14220]
- ASL14_18585: tRNA-Asn [K14220]
- ASL14_10035: tRNA-Asp [K14221]
- ASL14_11090: tRNA-Asp [K14221]
- ASL14_16975: tRNA-Asp [K14221]
- ASL14_18610: tRNA-Asp [K14221]
- ASL14_09990: tRNA-Cys [K14222]
- ASL14_13190: tRNA-Cys [K14222]
- ASL14_17015: tRNA-Cys [K14222]
- ASL14_10010: tRNA-Gln [K14223]
- ASL14_15645: tRNA-Gln [K14223]
- ASL14_17005: tRNA-Gln [K14223]
- ASL14_05090: tRNA-Glu [K14224]
- ASL14_10050: tRNA-Glu [K14224]
- ASL14_15635: tRNA-Glu [K14224]
- ASL14_16960: tRNA-Glu [K14224]
- ASL14_18595: tRNA-Glu [K14224]
- ASL14_04080: tRNA-Gly [K14225]
- ASL14_09975: tRNA-Gly [K14225]
- ASL14_09995: tRNA-Gly [K14225]
- ASL14_15660: tRNA-Gly [K14225]
- ASL14_15675: tRNA-Gly [K14225]
- ASL14_17010: tRNA-Gly [K14225]
- ASL14_18620: tRNA-Gly [K14225]
- ASL14_10015: tRNA-His [K14226]
- ASL14_17000: tRNA-His [K14226]
- ASL14_10070: tRNA-Ile [K14227]
- ASL14_11125: tRNA-Ile [K14227]
- ASL14_15605: tRNA-Ile [K14227]
- ASL14_02245: tRNA-Leu [K14228]
- ASL14_02700: tRNA-Leu [K14228]
- ASL14_05050: tRNA-Leu [K14228]
- ASL14_05080: tRNA-Leu [K14228]
- ASL14_10000: tRNA-Leu [K14228]
- ASL14_15655: tRNA-Leu [K14228]
- ASL14_17020: tRNA-Leu [K14228]
- ASL14_18630: tRNA-Leu [K14228]
- ASL14_21970: tRNA-Leu [K14228]
- ASL14_02995: tRNA-Lys [K14229]
- ASL14_05085: tRNA-Lys [K14229]
- ASL14_10005: tRNA-Lys [K14229]
- ASL14_11075: tRNA-Lys [K14229]
- ASL14_15650: tRNA-Lys [K14229]
- ASL14_18615: tRNA-Lys [K14229]
- ASL14_10040: tRNA-Met [K14230]
- ASL14_11105: tRNA-Met [K14230]
- ASL14_16970: tRNA-Met [K14230]
- ASL14_18605: tRNA-Met [K14230]
- ASL14_21800: tRNA-Met [K14230]
- ASL14_10030: tRNA-Phe [K14231]
- ASL14_11085: tRNA-Phe [K14231]
- ASL14_16980: tRNA-Phe [K14231]
- ASL14_09980: tRNA-Pro [K14232]
- ASL14_15670: tRNA-Pro [K14232]
- ASL14_18635: tRNA-Pro [K14232]
- ASL14_05105: tRNA-Ser [K14233]
- ASL14_11110: tRNA-Ser [K14233]
- ASL14_11430: tRNA-Ser [K14233]
- ASL14_11965: tRNA-Ser [K14233]
- ASL14_16955: tRNA-Ser [K14233]
- ASL14_18590: tRNA-Ser [K14233]
- ASL14_09430: tRNA-Thr [K14234]
- ASL14_10025: tRNA-Thr [K14234]
- ASL14_11095: tRNA-Thr [K14234]
- ASL14_15630: tRNA-Thr [K14234]
- ASL14_16985: tRNA-Thr [K14234]
- ASL14_16995: tRNA-Trp [K14235]
- ASL14_10020: tRNA-Tyr [K14236]
- ASL14_11080: tRNA-Tyr [K14236]
- ASL14_16990: tRNA-Tyr [K14236]
- ASL14_10045: tRNA-Val [K14237]
- ASL14_11100: tRNA-Val [K14237]
- ASL14_15640: tRNA-Val [K14237]
- ASL14_16965: tRNA-Val [K14237]
- ASL14_18600: tRNA-Val [K14237]
- ASL14_22190: tRNA-Val [K14237]
